TCA Cycle (SMP0515519)

Organism: Pseudomonas putida F1
Category: Metabolite Pathway / Metabolic
Propagated by homology from SMP0000802

Description:
The citric acid cycle (also named tricarboxylic acid (TCA) cycle or the Krebs cycle), is a collection of 9 enzyme-catalyzed chemical reactions that occur in all living cells undergoing aerobic respiration. The citric acid cycle itself was officially identified in 1937 by Hans Adolf Krebs, who received the Nobel Prize for this discovery in 1953. In eukaryotes, the citric acid cycle occurs in the mitochondria. In prokaryotes, the TCA cycle occurs in the cytoplasm. The TCA cycle starts with acetyl-CoA, which is the “fuel†for the entire cycle. This important molecule comes from the breakdown of glycogen (a stored form of glucose), fats, and many amino acids. At beginning, acetyl-CoA first transfers its 2-carbon acetyl group to the 4-carbon acceptor compound called oxaloacetate to form the 6-carbon compound (citrate) for which the cycle is named. The resulting citrate will have numbers of chemical transformations, whereby it loses one carboxyl group (leading to the 5-carbon compound called alpha-ketoglutarate) and then a second carboxyl group (leading to the 4-carbon compound called succinate). Succinate molecule is further oxidized to fumarate, then malate and finally oxaloacetate. The regeneration of the 4-carbon oxaloacetate, allows the TCA cycle to continue. Oxidation step generates energy that is transferring energy-rich electrons for NAD+ to form NADH in TCA cycle. Each acetyl group will generate 3 NADH in TCA cycle.